Biosynthesis of ansamycins in Ehrlichia chaffeensis (strain Arkansas)
Subsystem of Path2Models BMID000000141161, a genome-scale metabolic model of Ehrlichia chaffeensis (strain Arkansas). It holds 1 reaction and 1 gene.
The model assigns no subsystems; reactions are grouped by the KEGG pathway of their KEGG reaction, so a group may be only a fragment of its pathway. Arrows are two-way because the pipeline did not curate directions.

1. sedoheptulose-7-phosphate:D-glyceraldehyde-3-phosphate glycolaldehydetransferase (MNXR60191_i), EC 2.2.1.-, 2.2.1.1
   sedoheptulose 7-phosphate(2-) + 1-deoxy-1-imino-D-erythrose 4-phosphate <=> 3-amino-3-deoxy-D-fructose 6-phosphate + D-ribose 5-phosphate  (intracellular)
   Genes: ECH_0465